A KEGG organism pathway
Organism: Arthrobacter sp. QXT-31 (Prokaryotes > Bacteria > Actinomycetota > Arthrobacter) (part 2 of 8)
The steps and any description are KEGG's general ones. This genome's genes are matched to them by orthology.

## Reaction sequence 11
Step 4: (Z)-But-2-ene-1,2,3-tricarboxylate <=> (2S,3R)-3-Hydroxybutane-1,2,3-tricarboxylate. (2S,3R)-3-Hydroxybutane-1,2,3-tricarboxylate <=> (Z)-But-2-ene-1,2,3-tricarboxylate + H2O (R04425, EC 4.2.1.99). Catalysed by aconitate hydratase A / 2-methylisocitrate dehydratase: acnA, BWQ92_06570.
Step 5: (2S,3R)-3-Hydroxybutane-1,2,3-tricarboxylate <=> Succinate. (2S,3R)-3-Hydroxybutane-1,2,3-tricarboxylate <=> Pyruvate + Succinate (R00409, EC 4.1.3.30). Catalysed by isocitrate/methylisocitrate lyase: BWQ92_07305; methylisocitrate lyase: BWQ92_00085, BWQ92_02390.
Step 6: Succinate <=> Fumarate. Reaction R02164 (BWQ92_04125, BWQ92_04130, BWQ92_04115, BWQ92_04120), as in step 8 of reaction sequence 3.
Step 7: Fumarate <=> (S)-Malate. Reaction R01082 (aspA), as in step 9 of reaction sequence 3.
Step 8: (S)-Malate <=> Oxaloacetate. Reaction R00361 (BWQ92_18760), as in step 10 of reaction sequence 3.

## Reaction sequence 12
Step 1: D-Fructose 6-phosphate <=> D-Glucosamine 6-phosphate. L-Glutamine + D-Fructose 6-phosphate <=> L-Glutamate + D-Glucosamine 6-phosphate (R00768, EC 2.6.1.16). Catalysed by glutamine---fructose-6-phosphate transaminase (isomerizing): BWQ92_09360, BWQ92_16815.
Step 2: D-Glucosamine 6-phosphate <=> alpha-D-Glucosamine 1-phosphate. alpha-D-Glucosamine 1-phosphate <=> D-Glucosamine 6-phosphate (R02060, EC 5.4.2.10). Catalysed by phosphoglucosamine mutase: BWQ92_16790.
Step 3: alpha-D-Glucosamine 1-phosphate <=> N-Acetyl-alpha-D-glucosamine 1-phosphate. Acetyl-CoA + alpha-D-Glucosamine 1-phosphate <=> CoA + N-Acetyl-alpha-D-glucosamine 1-phosphate (R05332, EC 2.3.1.157). Catalysed by bifunctional UDP-N-acetylglucosamine pyrophosphorylase / glucosamine-1-phosphate N-acetyltransferase: BWQ92_03685.
Step 4: N-Acetyl-alpha-D-glucosamine 1-phosphate <=> UDP-N-acetyl-alpha-D-glucosamine. UTP + N-Acetyl-alpha-D-glucosamine 1-phosphate <=> Diphosphate + UDP-N-acetyl-alpha-D-glucosamine (R00416, EC 2.7.7.23). Catalysed by bifunctional UDP-N-acetylglucosamine pyrophosphorylase / glucosamine-1-phosphate N-acetyltransferase: BWQ92_03685.
Step 5: UDP-N-acetyl-alpha-D-glucosamine <=> UDP-N-acetyl-3-(1-carboxyvinyl)-D-glucosamine. Phosphoenolpyruvate + UDP-N-acetyl-alpha-D-glucosamine <=> UDP-N-acetyl-3-(1-carboxyvinyl)-D-glucosamine + Orthophosphate (R00660, EC 2.5.1.7). Catalysed by UDP-N-acetylglucosamine 1-carboxyvinyltransferase: BWQ92_11780, BWQ92_15285, BWQ92_18970.
Step 6: UDP-N-acetyl-3-(1-carboxyvinyl)-D-glucosamine <=> UDP-N-acetylmuramate. UDP-N-acetylmuramate + NAD+ <=> UDP-N-acetyl-3-(1-carboxyvinyl)-D-glucosamine + NADH + H+ (R03191, EC 1.3.1.98). Catalysed by UDP-N-acetylmuramate dehydrogenase: BWQ92_16280. Alternatively: UDP-N-acetylmuramate + NADP+ <=> UDP-N-acetyl-3-(1-carboxyvinyl)-D-glucosamine + NADPH + H+ (R03192, EC 1.3.1.98). Catalysed by UDP-N-acetylmuramate dehydrogenase: BWQ92_16280.

## Reaction sequence 13 (genes listed for only part of it)
Step 1: Phosphoenolpyruvate + D-Erythrose 4-phosphate <=> 2-Dehydro-3-deoxy-D-arabino-heptonate 7-phosphate. Phosphoenolpyruvate + D-Erythrose 4-phosphate + H2O <=> 2-Dehydro-3-deoxy-D-arabino-heptonate 7-phosphate + Orthophosphate (R01826, EC 2.5.1.54). Catalysed by 3-deoxy-7-phosphoheptulonate synthase: BWQ92_02235, BWQ92_14370.
Step 2: 2-Dehydro-3-deoxy-D-arabino-heptonate 7-phosphate <=> 3-Dehydroquinate. 2-Dehydro-3-deoxy-D-arabino-heptonate 7-phosphate <=> 3-Dehydroquinate + Orthophosphate (R03083, EC 4.2.3.4). Catalysed by 3-dehydroquinate synthase: BWQ92_20505.
Step 3: 3-Dehydroquinate <=> 3-Dehydroshikimate. 3-Dehydroquinate <=> 3-Dehydroshikimate + H2O (R03084, EC 4.2.1.10). Catalysed by 3-dehydroquinate dehydratase II: BWQ92_14070.
Step 4: 3-Dehydroshikimate <=> Shikimate. Reaction R02413. No gene is listed for this step.
Step 5: Shikimate <=> Shikimate 3-phosphate. ATP + Shikimate <=> ADP + Shikimate 3-phosphate (R02412, EC 2.7.1.71). Catalysed by shikimate kinase: BWQ92_20500.
Step 6: Shikimate 3-phosphate <=> 5-O-(1-Carboxyvinyl)-3-phosphoshikimate. Phosphoenolpyruvate + Shikimate 3-phosphate <=> Orthophosphate + 5-O-(1-Carboxyvinyl)-3-phosphoshikimate (R03460, EC 2.5.1.19). Catalysed by 3-phosphoshikimate 1-carboxyvinyltransferase: BWQ92_18260.
Step 7: 5-O-(1-Carboxyvinyl)-3-phosphoshikimate <=> Chorismate. 5-O-(1-Carboxyvinyl)-3-phosphoshikimate <=> Chorismate + Orthophosphate (R01714, EC 4.2.3.5). Catalysed by chorismate synthase: BWQ92_20495.

## Reaction sequence 14
Step 1: L-Glutamate <=> N-Acetyl-L-glutamate. Acetyl-CoA + L-Glutamate <=> CoA + N-Acetyl-L-glutamate (R00259, EC 2.3.1.1). Catalysed by amino-acid N-acetyltransferase: BWQ92_08750; glutamate N-acetyltransferase / amino-acid N-acetyltransferase: BWQ92_02540; N-acetylglutamate synthase: BWQ92_20400.
Step 2: N-Acetyl-L-glutamate <=> N-Acetyl-L-glutamate 5-phosphate. ATP + N-Acetyl-L-glutamate <=> ADP + N-Acetyl-L-glutamate 5-phosphate (R02649, EC 2.7.2.8). Catalysed by acetylglutamate kinase: BWQ92_02535.
Step 3: N-Acetyl-L-glutamate 5-phosphate <=> N-Acetyl-L-glutamate 5-semialdehyde. N-Acetyl-L-glutamate 5-semialdehyde + Orthophosphate + NADP+ <=> N-Acetyl-L-glutamate 5-phosphate + NADPH + H+ (R03443, EC 1.2.1.38). Catalysed by N-acetyl-gamma-glutamyl-phosphate reductase: BWQ92_02545.
Step 4: N-Acetyl-L-glutamate 5-semialdehyde <=> N-Acetylornithine. N-Acetylornithine + 2-Oxoglutarate <=> N-Acetyl-L-glutamate 5-semialdehyde + L-Glutamate (R02283, EC 2.6.1.11). Catalysed by acetylornithine/N-succinyldiaminopimelate aminotransferase: argD.
Step 5: N-Acetylornithine <=> L-Ornithine. N-Acetylornithine + H2O <=> Acetate + L-Ornithine (R00669, EC 3.5.1.16). Catalysed by acetylornithine deacetylase: BWQ92_10835. Alternatively: N-Acetylornithine + L-Glutamate <=> L-Ornithine + N-Acetyl-L-glutamate (R02282, EC 2.3.1.35). Catalysed by glutamate N-acetyltransferase / amino-acid N-acetyltransferase: BWQ92_02540.

## Reaction sequence 15
Step 1: Glycerone phosphate <=> D-Glyceraldehyde 3-phosphate. D-Glyceraldehyde 3-phosphate <=> Glycerone phosphate (R01015, EC 5.3.1.1). Catalysed by triosephosphate isomerase (TIM): BWQ92_21840.
Step 2: D-Glyceraldehyde 3-phosphate <=> 3-Phospho-D-glyceroyl phosphate. D-Glyceraldehyde 3-phosphate + Orthophosphate + NAD+ <=> 3-Phospho-D-glyceroyl phosphate + NADH + H+ (R01061, EC 1.2.1.12). Catalysed by glyceraldehyde 3-phosphate dehydrogenase (phosphorylating): BWQ92_09830, BWQ92_19695, BWQ92_21850.
Step 3: 3-Phospho-D-glyceroyl phosphate <=> 3-Phospho-D-glycerate. ATP + 3-Phospho-D-glycerate <=> ADP + 3-Phospho-D-glyceroyl phosphate (R01512, EC 2.7.2.3). Catalysed by phosphoglycerate kinase: BWQ92_21845.
Step 4: 3-Phospho-D-glycerate <=> 2-Phospho-D-glycerate. 2-Phospho-D-glycerate <=> 3-Phospho-D-glycerate (R01518, EC 5.4.2.11). Catalysed by 2,3-bisphosphoglycerate-dependent phosphoglycerate mutase: BWQ92_06780.
Step 5: 2-Phospho-D-glycerate <=> Phosphoenolpyruvate. 2-Phospho-D-glycerate <=> Phosphoenolpyruvate + H2O (R00658, EC 4.2.1.11). Catalysed by enolase 1/2/3: BWQ92_04070.
Step 6: Phosphoenolpyruvate <=> Pyruvate. ATP + Pyruvate <=> ADP + Phosphoenolpyruvate (R00200, EC 2.7.1.40). Catalysed by pyruvate kinase: BWQ92_01455.

## Reaction sequence 16
Step 1: L-Aspartate <=> 4-Phospho-L-aspartate. Reaction R00480 (BWQ92_07505), as in step 1 of reaction sequence 7.
Step 2: 4-Phospho-L-aspartate <=> L-Aspartate 4-semialdehyde. Reaction R02291 (BWQ92_16290), as in step 2 of reaction sequence 7.
Step 3: L-Aspartate 4-semialdehyde <=> L-Homoserine. L-Homoserine + NAD+ <=> L-Aspartate 4-semialdehyde + NADH + H+ (R01773, EC 1.1.1.3). Catalysed by homoserine dehydrogenase: BWQ92_18415. Alternatively: L-Homoserine + NADP+ <=> L-Aspartate 4-semialdehyde + NADPH + H+ (R01775, EC 1.1.1.3). Catalysed by homoserine dehydrogenase: BWQ92_18415.
Step 4: L-Homoserine <=> O-Phospho-L-homoserine. ATP + L-Homoserine <=> ADP + O-Phospho-L-homoserine (R01771, EC 2.7.1.39). Catalysed by homoserine kinase: BWQ92_18425.
Step 5: O-Phospho-L-homoserine <=> L-Threonine. O-Phospho-L-homoserine + H2O <=> L-Threonine + Orthophosphate (R01466, EC 4.2.3.1). Catalysed by threonine synthase: BWQ92_18420.

## Reaction sequence 17
Step 1: UDP <=> dUDP. Reaction R02018 (BWQ92_20045, BWQ92_20050), as in step 7 of reaction sequence 9.
Step 2: dUDP <=> dUTP. Reaction R02331 (BWQ92_19905), as in step 8 of reaction sequence 9.
Step 3: dUTP <=> dUMP. dUTP + H2O <=> dUMP + Diphosphate (R02100, EC 3.6.1.23). Catalysed by dUTP diphosphatase: BWQ92_01780.
Step 4: dUMP <=> dTMP. dUMP + 5,10-Methylenetetrahydrofolate <=> Dihydrofolate + dTMP (R02101, EC 2.1.1.45). Catalysed by thymidylate synthase: BWQ92_16320.
Step 5: dTMP <=> dTDP. ATP + dTMP <=> ADP + dTDP (R02094, EC 2.7.4.9). Catalysed by dTMP kinase: BWQ92_06800, BWQ92_12840.
Step 6: dTDP <=> dTTP. ATP + dTDP <=> ADP + dTTP (R02093, EC 2.7.4.6). Catalysed by nucleoside-diphosphate kinase: BWQ92_19905.

## Reaction sequence 18
Step 1: IMP <=> Xanthosine 5'-phosphate. IMP + NAD+ + H2O <=> Xanthosine 5'-phosphate + NADH + H+ (R01130, EC 1.1.1.205). Catalysed by IMP dehydrogenase: BWQ92_16960, BWQ92_16985.
Step 2: Xanthosine 5'-phosphate <=> GMP. ATP + Xanthosine 5'-phosphate + Ammonia <=> AMP + Diphosphate + GMP (R01230, EC 6.3.5.2). Catalysed by GMP synthase (glutamine-hydrolysing): BWQ92_13655, BWQ92_17010. Alternatively: ATP + Xanthosine 5'-phosphate + L-Glutamine + H2O <=> AMP + Diphosphate + GMP + L-Glutamate (R01231, EC 6.3.5.2). Catalysed by GMP synthase (glutamine-hydrolysing): BWQ92_13655, BWQ92_17010.
Step 3: GMP <=> GDP. ATP + GMP <=> ADP + GDP (R00332, EC 2.7.4.8). Catalysed by guanylate kinase: BWQ92_20570.
Step 4: GDP <=> GTP. ATP + GDP <=> ADP + GTP (R00330, EC 2.7.4.6). Catalysed by nucleoside-diphosphate kinase: BWQ92_19905.

## Reaction sequence 19
Step 1: UMP <=> UDP. ATP + UMP <=> ADP + UDP (R00158, EC 2.7.4.22). Catalysed by uridylate kinase: BWQ92_03125.
Step 2: UDP <=> UTP. ATP + UDP <=> ADP + UTP (R00156, EC 2.7.4.6). Catalysed by nucleoside-diphosphate kinase: BWQ92_19905.
Step 3: UTP <=> CTP. ATP + UTP + Ammonia <=> ADP + Orthophosphate + CTP (R00571, EC 6.3.4.2). Catalysed by CTP synthase: BWQ92_02415. Alternatively: ATP + UTP + L-Glutamine + H2O <=> ADP + Orthophosphate + CTP + L-Glutamate (R00573, EC 6.3.4.2). Catalysed by CTP synthase: BWQ92_02415.
Step 4: CTP <=> CDP. ATP + CDP <=> ADP + CTP (R00570, EC 2.7.4.6). Catalysed by nucleoside-diphosphate kinase: BWQ92_19905.

## Reaction sequence 20
Step 1: L-Aspartate <=> Iminoaspartate. L-Aspartate + Oxygen <=> Iminoaspartate + Hydrogen peroxide (R00481, EC 1.4.3.16). Catalysed by L-aspartate oxidase: BWQ92_18705.
Step 2: Iminoaspartate <=> Quinolinate. Quinolinate + 2 H2O + Orthophosphate <=> Iminoaspartate + Glycerone phosphate (R04292, EC 2.5.1.72). Catalysed by quinolinate synthase: BWQ92_18700.
Step 3: Quinolinate <=> Nicotinate D-ribonucleotide. Nicotinate D-ribonucleotide + Diphosphate + CO2 <=> Quinolinate + 5-Phospho-alpha-D-ribose 1-diphosphate (R03348, EC 2.4.2.19). Catalysed by nicotinate-nucleotide pyrophosphorylase (carboxylating): BWQ92_18710.
Step 4: Nicotinate D-ribonucleotide <=> Deamino-NAD+. ATP + Nicotinate D-ribonucleotide <=> Diphosphate + Deamino-NAD+ (R03005, EC 2.7.7.18). Catalysed by nicotinate-nucleotide adenylyltransferase: BWQ92_19955.
Step 5: Deamino-NAD+ <=> NAD+. ATP + Deamino-NAD+ + Ammonia <=> AMP + Diphosphate + NAD+ (R00189, EC 6.3.1.5). Catalysed by NAD+ synthase: BWQ92_07685.

## Reaction sequence 21
Step 1: Pantothenate <=> D-4'-Phosphopantothenate. ATP + Pantothenate <=> ADP + D-4'-Phosphopantothenate (R03018, EC 2.7.1.33). Catalysed by type I pantothenate kinase: BWQ92_16805.
Step 2: D-4'-Phosphopantothenate <=> (R)-4'-Phosphopantothenoyl-L-cysteine. CTP + D-4'-Phosphopantothenate + L-Cysteine <=> CMP + Diphosphate + (R)-4'-Phosphopantothenoyl-L-cysteine (R04231, EC 6.3.2.5). Catalysed by phosphopantothenoylcysteine decarboxylase / phosphopantothenate---cysteine ligase: BWQ92_20580.
Step 3: (R)-4'-Phosphopantothenoyl-L-cysteine <=> Pantetheine 4'-phosphate. (R)-4'-Phosphopantothenoyl-L-cysteine <=> Pantetheine 4'-phosphate + CO2 (R03269, EC 4.1.1.36). Catalysed by phosphopantothenoylcysteine decarboxylase / phosphopantothenate---cysteine ligase: BWQ92_20580.
Step 4: Pantetheine 4'-phosphate <=> Dephospho-CoA. ATP + Pantetheine 4'-phosphate <=> Diphosphate + Dephospho-CoA (R03035, EC 2.7.7.3). Catalysed by pantetheine-phosphate adenylyltransferase: BWQ92_19025.
Step 5: Dephospho-CoA <=> CoA. ATP + Dephospho-CoA <=> ADP + CoA (R00130, EC 2.7.1.24). Catalysed by dephospho-CoA kinase: BWQ92_21985.

## Reaction sequence 22
Step 1: Pimeloyl-[acyl-carrier protein] <=> 8-Amino-7-oxononanoate. Pimeloyl-[acyl-carrier protein] + L-Alanine <=> 8-Amino-7-oxononanoate + Acyl-carrier protein + CO2 (R10124, EC 2.3.1.47). Catalysed by 8-amino-7-oxononanoate synthase: BWQ92_22370.
Step 2: New starting compound: Pimeloyl-CoA <=> 8-Amino-7-oxononanoate. Pimeloyl-CoA + L-Alanine <=> 8-Amino-7-oxononanoate + CoA + CO2 (R03210, EC 2.3.1.47). Catalysed by 8-amino-7-oxononanoate synthase: BWQ92_22370.
Step 3: 8-Amino-7-oxononanoate <=> 7,8-Diaminononanoate. S-Adenosyl-L-methionine + 8-Amino-7-oxononanoate <=> S-Adenosyl-4-methylthio-2-oxobutanoate + 7,8-Diaminononanoate (R03231, EC 2.6.1.62). Catalysed by adenosylmethionine---8-amino-7-oxononanoate aminotransferase: BWQ92_22365.
Step 4: 7,8-Diaminononanoate <=> Dethiobiotin. ATP + 7,8-Diaminononanoate + CO2 <=> ADP + Orthophosphate + Dethiobiotin (R03182, EC 6.3.3.3). Catalysed by dethiobiotin synthetase: BWQ92_22375.
Step 5: Dethiobiotin <=> Biotin. Dethiobiotin + Sulfur donor + 2 S-Adenosyl-L-methionine + 2 e- + 2 H+ <=> Biotin + 2 L-Methionine + 2 5'-Deoxyadenosine (R01078, EC 2.8.1.6). Catalysed by biotin synthase: BWQ92_22355.

## Reaction sequence 23
Step 1: IMP <=> N6-(1,2-Dicarboxyethyl)-AMP. GTP + IMP + L-Aspartate <=> GDP + Orthophosphate + N6-(1,2-Dicarboxyethyl)-AMP (R01135, EC 6.3.4.4). Catalysed by adenylosuccinate synthase: BWQ92_07640.
Step 2: N6-(1,2-Dicarboxyethyl)-AMP <=> AMP. N6-(1,2-Dicarboxyethyl)-AMP <=> Fumarate + AMP (R01083, EC 4.3.2.2). Catalysed by adenylosuccinate lyase: BWQ92_11000.
Step 3: AMP <=> ADP. ATP + AMP <=> 2 ADP (R00127, EC 2.7.4.3). Catalysed by adenylate kinase: BWQ92_00095, BWQ92_11970, BWQ92_16610.
Step 4: ADP <=> ATP. ATP + NDP <=> ADP + Nucleoside triphosphate (R00331, EC 2.7.4.6). Catalysed by nucleoside-diphosphate kinase: BWQ92_19905.

## Reaction sequence 24
Step 1: Tetrahydrofolate <=> 5,10-Methylenetetrahydrofolate. 5,10-Methylenetetrahydrofolate + Glycine + H2O <=> Tetrahydrofolate + L-Serine (R00945, EC 2.1.2.1). Catalysed by glycine hydroxymethyltransferase: BWQ92_04200, BWQ92_06160, BWQ92_12755.
Step 2: 5,10-Methylenetetrahydrofolate <=> 5,10-Methenyltetrahydrofolate. 5,10-Methylenetetrahydrofolate + NADP+ <=> 5,10-Methenyltetrahydrofolate + NADPH (R01220, EC 1.5.1.5). Catalysed by methylenetetrahydrofolate dehydrogenase (NADP+) / methenyltetrahydrofolate cyclohydrolase: BWQ92_04195, BWQ92_12620.
Step 3: 5,10-Methenyltetrahydrofolate <=> 10-Formyltetrahydrofolate. 5,10-Methenyltetrahydrofolate + H2O <=> 10-Formyltetrahydrofolate + H+ (R01655, EC 3.5.4.9). Catalysed by methylenetetrahydrofolate dehydrogenase (NADP+) / methenyltetrahydrofolate cyclohydrolase: BWQ92_04195, BWQ92_12620; methenyltetrahydrofolate cyclohydrolase: BWQ92_12625.
Step 4: 10-Formyltetrahydrofolate <=> Tetrahydrofolate. Tetrahydrofolate + Formate + ATP <=> ADP + Orthophosphate + 10-Formyltetrahydrofolate (R00943, EC 6.3.4.3). Catalysed by formate--tetrahydrofolate ligase: BWQ92_16870.

## Reaction sequence 25 (genes listed for only part of it)
Step 1: L-Histidine <=> Urocanate. L-Histidine <=> Urocanate + Ammonia (R01168, EC 4.3.1.3). Catalysed by histidine ammonia-lyase: BWQ92_07990, BWQ92_11830.
Step 2: Urocanate <=> 4-Imidazolone-5-propanoate. 4-Imidazolone-5-propanoate <=> Urocanate + H2O (R02914, EC 4.2.1.49). Catalysed by urocanate hydratase: BWQ92_07995.
Step 3: 4-Imidazolone-5-propanoate <=> N-Formimino-L-glutamate. 4-Imidazolone-5-propanoate + H2O <=> N-Formimino-L-glutamate (R02288, EC 3.5.2.7). Catalysed by imidazolonepropionase: BWQ92_03325.
Step 4: N-Formimino-L-glutamate <=> N-Formyl-L-glutamate. Reaction R02286. No gene is listed for this step.
Step 5: N-Formyl-L-glutamate <=> L-Glutamate. Reaction R00525. No gene is listed for this step.
Alternative to steps 4-5: N-Formimino-L-glutamate <=> L-Glutamate. N-Formimino-L-glutamate + H2O <=> L-Glutamate + Formamide (R02285, EC 3.5.3.8). Catalysed by formiminoglutamase: BWQ92_07965.

## Reaction sequence 26
Step 1: alpha-D-Glucose <=> alpha-D-Glucose 6-phosphate. ATP + alpha-D-Glucose <=> ADP + alpha-D-Glucose 6-phosphate (R01786, EC 2.7.1.2). Catalysed by glucokinase: BWQ92_02260. Alternatively: Polyphosphate + alpha-D-Glucose <=> Polyphosphate + alpha-D-Glucose 6-phosphate (R02189, EC 2.7.1.63). Catalysed by polyphosphate glucokinase: BWQ92_02045.
Step 2: alpha-D-Glucose 6-phosphate <=> D-Glucose 1-phosphate. D-Glucose 1-phosphate <=> alpha-D-Glucose 6-phosphate (R00959, EC 5.4.2.2). Catalysed by phosphoglucomutase: BWQ92_08920.
Step 3: D-Glucose 1-phosphate <=> UDP-glucose. UTP + D-Glucose 1-phosphate <=> Diphosphate + UDP-glucose (R00289, EC 2.7.7.9). Catalysed by UTP--glucose-1-phosphate uridylyltransferase: BWQ92_15255, BWQ92_17040.

## Reaction sequence 27
Step 1: Choline <=> Betaine aldehyde. Choline + Oxygen <=> Betaine aldehyde + Hydrogen peroxide (R01022, EC 1.1.3.17). Catalysed by choline oxidase: BWQ92_22440.
Step 2: Betaine aldehyde <=> Betaine. Betaine aldehyde + NAD+ + H2O <=> Betaine + NADH + 2 H+ (R02565, EC 1.2.1.8). Catalysed by betaine-aldehyde dehydrogenase: BWQ92_08050, BWQ92_09670, BWQ92_15945, BWQ92_22435. Alternatively: Betaine aldehyde + NADP+ + H2O <=> Betaine + NADPH + 2 H+ (R02566, EC 1.2.1.8). Catalysed by betaine-aldehyde dehydrogenase: BWQ92_08050, BWQ92_09670, BWQ92_15945, BWQ92_22435. Alternatively: Betaine aldehyde + Oxygen + H2O <=> Betaine + Hydrogen peroxide (R08211, EC 1.1.3.17). Catalysed by choline oxidase: BWQ92_22440.

## Reaction sequence 28
Step 1: Glycine + Lipoylprotein <=> [Protein]-S8-aminomethyldihydrolipoyllysine + CO2 (R03425, EC 1.4.4.2). Catalysed by glycine cleavage system P protein (glycine dehydrogenase): BWQ92_06175, BWQ92_09260.
Step 2: [Protein]-S8-aminomethyldihydrolipoyllysine + Tetrahydrofolate <=> Dihydrolipoylprotein + 5,10-Methylenetetrahydrofolate + Ammonia (R04125, EC 2.1.2.10). Catalysed by glycine cleavage system T protein (aminomethyltransferase): BWQ92_06170, BWQ92_09265.
Step 3: Dihydrolipoylprotein <=> Lipoylprotein. Dihydrolipoylprotein + NAD+ <=> Lipoylprotein + NADH + H+ (R03815, EC 1.8.1.4). Catalysed by dihydrolipoyl dehydrogenase: BWQ92_00945, BWQ92_01920.
Step 4: From the substrate of step 2: Glycine + Tetrahydrofolate <=> Ammonia + 5,10-Methylenetetrahydrofolate. Glycine + Tetrahydrofolate + NAD+ <=> 5,10-Methylenetetrahydrofolate + Ammonia + CO2 + NADH + H+ (R01221, EC 1.4.1.27). Catalysed by glycine cleavage system P protein (glycine dehydrogenase): BWQ92_06175, BWQ92_09260; dihydrolipoyl dehydrogenase: BWQ92_00945, BWQ92_01920; glycine cleavage system T protein (aminomethyltransferase): BWQ92_06170, BWQ92_09265; glycine cleavage system H protein: BWQ92_02305, BWQ92_06165, BWQ92_09270.

## Reaction sequence 29
Step 1: D-Galactose <=> alpha-D-Galactose (R10619, EC 5.1.3.3). Catalysed by aldose 1-epimerase: BWQ92_03980, BWQ92_09155.
Step 2: alpha-D-Galactose <=> alpha-D-Galactose 1-phosphate. ATP + alpha-D-Galactose <=> ADP + alpha-D-Galactose 1-phosphate (R01092, EC 2.7.1.6). Catalysed by galactokinase: BWQ92_03995.
Step 3: alpha-D-Galactose 1-phosphate + UDP-glucose <=> UDP-alpha-D-galactose + D-Glucose 1-phosphate. UDP-glucose + alpha-D-Galactose 1-phosphate <=> D-Glucose 1-phosphate + UDP-alpha-D-galactose (R00955, EC 2.7.7.12). Catalysed by UDPglucose--hexose-1-phosphate uridylyltransferase: BWQ92_03990.
Step 4: UDP-alpha-D-galactose <=> UDP-glucose. UDP-glucose <=> UDP-alpha-D-galactose (R00291, EC 5.1.3.2). Catalysed by UDP-glucose 4-epimerase: BWQ92_08105, BWQ92_14075, BWQ92_18025.

## Reaction sequence 30
Step 1: 3-Methyl-2-oxobutanoic acid + Acetyl-CoA <=> alpha-Isopropylmalate. alpha-Isopropylmalate + CoA <=> Acetyl-CoA + 3-Methyl-2-oxobutanoic acid + H2O (R01213, EC 2.3.3.13). Catalysed by 2-isopropylmalate synthase: BWQ92_20755.
Step 2: alpha-Isopropylmalate => (2R,3S)-3-Isopropylmalate. alpha-Isopropylmalate <=> 2-Isopropylmaleate + H2O (R03968, EC 4.2.1.33). Catalysed by 3-isopropylmalate/(R)-2-methylmalate dehydratase large subunit: BWQ92_18960; 3-isopropylmalate/(R)-2-methylmalate dehydratase small subunit: BWQ92_18965. Then: (2R,3S)-3-Isopropylmalate <=> 2-Isopropylmaleate + H2O (R04001, EC 4.2.1.33). Catalysed by 3-isopropylmalate/(R)-2-methylmalate dehydratase large subunit: BWQ92_18960; 3-isopropylmalate/(R)-2-methylmalate dehydratase small subunit: BWQ92_18965.
Step 3: (2R,3S)-3-Isopropylmalate <=> 4-Methyl-2-oxopentanoate. (2R,3S)-3-Isopropylmalate + NAD+ <=> (2S)-2-Isopropyl-3-oxosuccinate + NADH + H+ (R04426, EC 1.1.1.85). Catalysed by 3-isopropylmalate dehydrogenase: BWQ92_18895. Then: 4-Methyl-2-oxopentanoate + CO2 <=> (2S)-2-Isopropyl-3-oxosuccinate (R01652). Non-enzymatic.

## Reaction sequence 31
Step 1: D-Glucose 1-phosphate <=> dTDP-glucose. dTTP + D-Glucose 1-phosphate <=> Diphosphate + dTDP-glucose (R02328, EC 2.7.7.24). Catalysed by glucose-1-phosphate thymidylyltransferase: BWQ92_15205.
Step 2: dTDP-glucose <=> dTDP-4-oxo-6-deoxy-D-glucose. dTDP-glucose <=> dTDP-4-oxo-6-deoxy-D-glucose + H2O (R06513, EC 4.2.1.46). Catalysed by dTDP-glucose 4,6-dehydratase: BWQ92_15210.
Step 3: dTDP-4-oxo-6-deoxy-D-glucose <=> dTDP-4-dehydro-beta-L-rhamnose (R06514, EC 5.1.3.13). Catalysed by dTDP-4-dehydrorhamnose 3,5-epimerase/reductase: BWQ92_15215.
Step 4: dTDP-4-dehydro-beta-L-rhamnose <=> dTDP-L-rhamnose. dTDP-L-rhamnose + NADP+ <=> dTDP-4-dehydro-beta-L-rhamnose + NADPH + H+ (R02777, EC 1.1.1.133). Catalysed by dTDP-4-dehydrorhamnose 3,5-epimerase/reductase: BWQ92_15215.

## Reaction sequence 32
Step 1: Octanoyl-[acp] <=> [Lipoyl-carrier protein E2]-N6-octanoyl-L-lysine. Octanoyl-[acp] + Lipoyl-carrier protein E2 <=> [Lipoyl-carrier protein E2]-N6-octanoyl-L-lysine + Acyl-carrier protein (R12427, EC 2.3.1.181). Catalysed by lipoyl(octanoyl) transferase: BWQ92_01955.
Step 2: [Lipoyl-carrier protein E2]-N6-octanoyl-L-lysine <=> Enzyme N6-(dihydrolipoyl)lysine. [Lipoyl-carrier protein E2]-N6-octanoyl-L-lysine + [Fe-S] cluster scaffold protein carrying a [4Fe-4S]2+ cluster + 2 S-Adenosyl-L-methionine + 2 Reduced [2Fe-2S] ferredoxin + 8 H+ <=> Enzyme N6-(dihydrolipoyl)lysine + [Fe-S] cluster scaffold protein + 2 Hydrogen sulfide + 4 Fe2+ + 2 L-Methionine + 2 5'-Deoxyadenosine + 2 Oxidized [2Fe-2S] ferredoxin (R12423, EC 2.8.1.8). Catalysed by lipoyl synthase: BWQ92_01960, BWQ92_09280.
Step 3: From the substrate of step 1: Octanoyl-[acp] <=> [Glycine cleavage system H]-N6-octanoyl-L-lysine. Octanoyl-[acp] + Glycine cleavage system H <=> [Glycine cleavage system H]-N6-octanoyl-L-lysine + Acyl-carrier protein (R12428, EC 2.3.1.181). Catalysed by lipoyl(octanoyl) transferase: BWQ92_01955.
Step 4: [Glycine cleavage system H]-N6-octanoyl-L-lysine <=> Dihydrolipoylprotein. [Glycine cleavage system H]-N6-octanoyl-L-lysine + [Fe-S] cluster scaffold protein carrying a [4Fe-4S]2+ cluster + 2 S-Adenosyl-L-methionine + 2 Reduced [2Fe-2S] ferredoxin + 8 H+ <=> Dihydrolipoylprotein + [Fe-S] cluster scaffold protein + 2 Hydrogen sulfide + 4 Fe2+ + 2 L-Methionine + 2 5'-Deoxyadenosine + 2 Oxidized [2Fe-2S] ferredoxin (R12424, EC 2.8.1.8). Catalysed by lipoyl synthase: BWQ92_01960, BWQ92_09280.

## Reaction sequence 33
Step 1: 3-Phospho-D-glycerate <=> 3-Phosphonooxypyruvate. 3-Phospho-D-glycerate + NAD+ <=> 3-Phosphonooxypyruvate + NADH + H+ (R01513, EC 1.1.1.95). Catalysed by D-3-phosphoglycerate dehydrogenase / 2-oxoglutarate reductase: BWQ92_18865.
Step 2: 3-Phosphonooxypyruvate <=> O-Phospho-L-serine. O-Phospho-L-serine + 2-Oxoglutarate <=> 3-Phosphonooxypyruvate + L-Glutamate (R04173, EC 2.6.1.52). Catalysed by phosphoserine aminotransferase: BWQ92_06055.
Step 3: O-Phospho-L-serine <=> L-Serine. O-Phospho-L-serine + H2O <=> L-Serine + Orthophosphate (R00582, EC 3.1.3.3). Catalysed by phosphoserine phosphatase: BWQ92_21370.

## Reaction sequence 34
Step 1: Dimethylallyl diphosphate + Isopentenyl diphosphate <=> Geranyl diphosphate. Dimethylallyl diphosphate + Isopentenyl diphosphate <=> Diphosphate + Geranyl diphosphate (R01658, EC 2.5.1.1). Catalysed by geranylgeranyl diphosphate synthase, type I: BWQ92_02215; geranylgeranyl diphosphate synthase, type II: BWQ92_07390.
Step 2: Geranyl diphosphate + Isopentenyl diphosphate <=> trans,trans-Farnesyl diphosphate. Geranyl diphosphate + Isopentenyl diphosphate <=> Diphosphate + trans,trans-Farnesyl diphosphate (R02003, EC 2.5.1.10). Catalysed by geranylgeranyl diphosphate synthase, type I: BWQ92_02215; geranylgeranyl diphosphate synthase, type II: BWQ92_07390.
Step 3: trans,trans-Farnesyl diphosphate + Isopentenyl diphosphate <=> Geranylgeranyl diphosphate. trans,trans-Farnesyl diphosphate + Isopentenyl diphosphate <=> Diphosphate + Geranylgeranyl diphosphate (R02061, EC 2.5.1.29). Catalysed by geranylgeranyl diphosphate synthase, type I: BWQ92_02215; geranylgeranyl diphosphate synthase, type II: BWQ92_07390.

## Reaction sequence 35
Step 1: L-Glutamate <=> L-Glutamyl 5-phosphate. ATP + L-Glutamate <=> ADP + L-Glutamyl 5-phosphate (R00239, EC 2.7.2.11). Catalysed by glutamate 5-kinase: BWQ92_19940.
Step 2: L-Glutamyl 5-phosphate <=> L-Glutamate 5-semialdehyde. L-Glutamate 5-semialdehyde + Orthophosphate + NADP+ <=> L-Glutamyl 5-phosphate + NADPH + H+ (R03313, EC 1.2.1.41). Catalysed by glutamate-5-semialdehyde dehydrogenase: BWQ92_19945.
Step 3: L-Glutamate 5-semialdehyde <=> (S)-1-Pyrroline-5-carboxylate. L-Glutamate 5-semialdehyde <=> (S)-1-Pyrroline-5-carboxylate + H2O (R03314). Non-enzymatic.
Step 4: (S)-1-Pyrroline-5-carboxylate <=> L-Proline. L-Proline + NADP+ <=> (S)-1-Pyrroline-5-carboxylate + NADPH + H+ (R01251, EC 1.5.1.2). Catalysed by pyrroline-5-carboxylate reductase: BWQ92_14240, BWQ92_21670.

## Reaction sequence 36
Step 1: Carbamoyl phosphate + L-Ornithine <=> L-Citrulline. Carbamoyl phosphate + L-Ornithine <=> Orthophosphate + L-Citrulline (R01398, EC 2.1.3.3). Catalysed by ornithine carbamoyltransferase: BWQ92_02525.
Step 2: L-Citrulline + L-Aspartate <=> N-(L-Arginino)succinate. ATP + L-Citrulline + L-Aspartate <=> AMP + Diphosphate + N-(L-Arginino)succinate (R01954, EC 6.3.4.5). Catalysed by argininosuccinate synthase: BWQ92_02515.
Step 3: N-(L-Arginino)succinate <=> L-Arginine + Fumarate. N-(L-Arginino)succinate <=> Fumarate + L-Arginine (R01086, EC 4.3.2.1). Catalysed by argininosuccinate lyase: BWQ92_02510.

## Reaction sequence 37
Step 1: D-Fructose 6-phosphate <=> D-Mannose 6-phosphate. D-Mannose 6-phosphate <=> D-Fructose 6-phosphate (R00772, EC 5.3.1.8). Catalysed by mannose-6-phosphate isomerase: BWQ92_03855.
Step 2: D-Mannose 6-phosphate <=> D-Mannose 1-phosphate (R01818, EC 5.4.2.8). Catalysed by phosphomannomutase: BWQ92_03580, BWQ92_06940.
Step 3: D-Mannose 1-phosphate <=> GDP-mannose. GTP + D-Mannose 1-phosphate <=> Diphosphate + GDP-mannose (R00885, EC 2.7.7.13). Catalysed by mannose-1-phosphate guanylyltransferase: BWQ92_04110.

## Reaction sequence 38
Step 1: L-Serine <=> O-Acetyl-L-serine. L-Serine + Acetyl-CoA <=> O-Acetyl-L-serine + CoA (R00586, EC 2.3.1.30). Catalysed by serine O-acetyltransferase: BWQ92_19645.
Step 2: O-Acetyl-L-serine + Hydrogen sulfide <=> L-Cysteine. O-Acetyl-L-serine + Hydrogen sulfide <=> L-Cysteine + Acetate (R00897, EC 2.5.1.47). Catalysed by cysteine synthase: BWQ92_18335, BWQ92_19650.

## Reaction sequence 39
Step 1: Acetyl-CoA <=> Acetyl phosphate. Acetyl-CoA + Orthophosphate <=> CoA + Acetyl phosphate (R00230, EC 2.3.1.8). Catalysed by phosphate acetyltransferase: BWQ92_14660.
Step 2: Acetyl phosphate <=> Acetate. ATP + Acetate <=> ADP + Acetyl phosphate (R00315, EC 2.7.2.1). Catalysed by acetate kinase: BWQ92_14665.

## Reaction sequence 40
Step 1: Starch <=> D-Glucose 1-phosphate. Starch + Orthophosphate <=> Amylose + D-Glucose 1-phosphate (R02111, EC 2.4.1.1). Catalysed by glycogen phosphorylase: BWQ92_06705; 4-alpha-glucanotransferase: BWQ92_08440; glycogen debranching enzyme: BWQ92_06720.

The pathway described above: Metabolic pathways - Arthrobacter sp. QXT-31
KEGG pathway arq01100
